One subsystem of AGORA2 Sutterella wadsworthensis 3 1 45B, a genome-scale metabolic model of Sutterella wadsworthensis 3 1 45B, version 2.01: 3 reactions and 2 genes.

reaction | equation | compartment | EC | gene rule | PMID
Thiosulfate reductase (2-demethylmenaquinone), periplasmatic | 2-Demethylmenaquinol 8 [cytosol] + thiosulfate(2-) [periplasm] → 2-Demethylmenaquinone 8 [cytosol] + Hydrogen sulfide [periplasm] + Sulfite [periplasm] | several | - | - | -
Thiosulfate reductase (Menaquinol), periplasmatic | Menaquinol 8 [cytosol] + thiosulfate(2-) [periplasm] → Hydrogen sulfide [periplasm] + Menaquinone 8 [cytosol] + Sulfite [periplasm] | several | - | - | -
Thioredoxin reductase (EC 1.8.1.9) | proton + Nicotinamide adenine dinucleotide phosphate - reduced + Oxidized thioredoxin ⇌ Nicotinamide adenine dinucleotide phosphate + Reduced thioredoxin | cytosol | 1.8.1.9 | 742821.3.peg.2375 or 742821.3.peg.479 | -

Genes: 742821.3.peg.2375, 742821.3.peg.479

Subsystem: Sulfur metabolism